One subsystem of SRR9205866.asm1 (Gibbons-Lab/2021_microbiome_course_data), a genome-scale metabolic model of an organism or community that the file does not name: 10 reactions and 8 genes.
The model file names no subsystems; reactions are grouped by the subsystem or pathway that their identifiers have in BiGG, VMH, KEGG or MetaCyc, so a group may be only a fragment of its pathway.

- L-Arginine [extracellular space] + ATP [cytosol] + H2O [cytosol] -> ADP [cytosol] + L-Arginine [cytosol] + H+ [cytosol] + Phosphate [cytosol]. L-arginine transport via ABC system (EC 3.6.3.21), encoded by k141_32_53 or k141_39_19 or k141_63_38 or k141_63_7 or k141_75_101.
- L-Asparagine [extracellular space] + ATP [cytosol] + H2O [cytosol] -> ADP [cytosol] + L-Asparagine [cytosol] + H+ [cytosol] + Phosphate [cytosol]. L-asparagine transport via ABC system, encoded by k141_32_53 or k141_63_7 or k141_75_101.
- ATP [cytosol] + Glycine [extracellular space] + H2O [cytosol] -> ADP [cytosol] + Glycine [cytosol] + H+ [cytosol] + Phosphate [cytosol]. Glycine transport via ABC system, encoded by k141_32_53 or k141_63_7 or k141_75_101.
- ATP [cytosol] + H2O [cytosol] + L-Lysine [extracellular space] -> ADP [cytosol] + H+ [cytosol] + L-Lysine [cytosol] + Phosphate [cytosol]. L-lysine transport via ABC system (EC 3.6.3.21), encoded by k141_32_53 or k141_63_7 or k141_75_101.
- ATP [cytosol] + H2O [cytosol] + Sodium [extracellular space] -> ADP [cytosol] + H+ [cytosol] + Sodium [cytosol] + Phosphate [cytosol]. NAabc, encoded by k141_63_68 or k141_79_195.
- ATP [cytosol] + H2O [cytosol] + L-Phenylalanine [extracellular space] -> ADP [cytosol] + H+ [cytosol] + L-Phenylalanine [cytosol] + Phosphate [cytosol]. PHEabc, encoded by k141_32_53 or k141_63_7 or k141_75_101.
- ATP [cytosol] + H2O [cytosol] + L-Serine [extracellular space] -> ADP [cytosol] + H+ [cytosol] + Phosphate [cytosol] + L-Serine [cytosol]. L-serine transport via ABC system, encoded by k141_32_53 or k141_63_7 or k141_75_101.
- ATP [cytosol] + H2O [cytosol] + L-Threonine [extracellular space] -> ADP [cytosol] + H+ [cytosol] + Phosphate [cytosol] + L-Threonine [cytosol]. L-threonine transport via ABC system, encoded by k141_32_51 or k141_32_53 or k141_63_7 or k141_75_101.
- ATP [cytosol] + H2O [cytosol] + L-Tryptophan [extracellular space] -> ADP [cytosol] + H+ [cytosol] + Phosphate [cytosol] + L-Tryptophan [cytosol]. TRPabc, encoded by k141_32_53 or k141_63_7 or k141_75_101.
- ATP [cytosol] + H2O [cytosol] + L-Tyrosine [extracellular space] -> ADP [cytosol] + H+ [cytosol] + Phosphate [cytosol] + L-Tyrosine [cytosol]. TYRabc, encoded by k141_32_53 or k141_63_7 or k141_75_101.

Genes: k141_32_53, k141_39_19, k141_63_38, k141_63_7, k141_75_101, k141_63_68, k141_79_195, k141_32_51

Subsystem: ATP-driven transport